Clostridium thermocellum DSM1313 (TrinhLab/ctherm-gem): Benzoate degradation
Organism: Acetivibrio thermocellus
3 reactions and 3 genes.

1. rxn03050, EC 4.2.1.-
   4-Carboxy-4-hydroxy-2-oxoadipate_C7H8O8 ⇌ H2O + 4-Carboxy-2-hydroxy-cis,cis-muconate_C7H6O7  (cytosol)
   Genes: Clo1313_2997 or Clo1313_0239 or Clo1313_2905

2. rxn03442, EC 4.2.1.-
   Parapyruvate_C6H8O6 ⇌ H2O + 4-Methylene-2-oxoglutarate_C6H6O5  (cytosol)
   Genes: Clo1313_2997 or Clo1313_0239 or Clo1313_2905

3. enoyl-CoA hydratase, EC 4.2.1.-
   H2O + 6-Carboxyhex-2-enoyl-CoA_C28H44N7O19P3S ⇌ 3-Hydroxypimeloyl-CoA_C28H46N7O20P3S  (cytosol)
   Genes: Clo1313_2997 or Clo1313_0239 or Clo1313_2905

Genes: Clo1313_2997, Clo1313_0239, Clo1313_2905